A KEGG organism pathway
Organism: Stenotrophomonas sp. ASS1 (Prokaryotes > Bacteria > other Gammaproteobacteria > Stenotrophomonas)
The steps and any description are KEGG's general ones. This genome's genes are matched to them by orthology.

## Reaction sequence 1 (genes listed for only part of it)
Step 1: Toluene => Benzyl alcohol. Reaction R02550. No gene is listed for this step.
Step 2: Benzyl alcohol => Benzaldehyde. Benzyl alcohol + NAD+ <=> Benzaldehyde + NADH + H+ (R01763, EC 1.1.1.90). Catalysed by aryl-alcohol dehydrogenase: MG068_18050.
Step 3: Benzaldehyde => Benzoate. Benzaldehyde + NAD+ + H2O <=> Benzoate + NADH + H+ (R01419, EC 1.2.1.28). Catalysed by benzaldehyde dehydrogenase (NAD): MG068_18055.

## Further reactions
3-Hydroxybenzaldehyde => 3-Hydroxybenzoate. 3-Hydroxybenzaldehyde + NAD+ + H2O <=> 3-Hydroxybenzoate + NADH + H+ (R07667, EC 1.2.1.28). Catalysed by benzaldehyde dehydrogenase (NAD): MG068_18055.
4-Hydroxybenzaldehyde => 4-Hydroxybenzoate. 4-Hydroxybenzaldehyde + NAD+ + H2O <=> 4-Hydroxybenzoate + NADH + H+ (R01293, EC 1.2.1.28). Catalysed by benzaldehyde dehydrogenase (NAD): MG068_18055.

Name of this pathway: Toluene degradation - Stenotrophomonas sp. ASS1
KEGG pathway stes00623
Class: Metabolism > Xenobiotics biodegradation and metabolism
